BPE_RA1 (Devlin-Moyer/macaw), a genome-scale metabolic model of an organism or community that the file does not name: subsystems with one or two reactions

Galactose metabolism
1. UDP-glucose 4-epimerase;, EC 5.1.3.2
   UDP-glucose ⇌ UDP-alpha-D-galactose  (system)
   Genes: BP0109 or BP0082
2. D-tagatose 1,6-bisphosphate D-glyceraldehyde-3-phosphate-lyase (glycerone-phosphate-forming), EC 4.1.2.40
   D-Tagatose 1,6-bisphosphate ⇌ Glycerone phosphate + D-Glyceraldehyde 3-phosphate  (system)
   Genes: BP1519

Carbon fixation pathways in prokaryotes
1. succinyl-CoA:(S)-malate CoA-transferase, EC 2.8.3.22
   Succinyl-CoA + (S)-Malate ⇌ Succinate + L-Malyl-CoA  (system)
   Genes: BP0438
2. 2-methylfumaryl-CoA 1,4-CoA-mutase, EC 5.4.1.3
   2-Methylfumaryl-CoA ⇌ 3-Methylfumaryl-CoA  (system)
   Genes: BP0435

Synthesis and degradation of ketone bodies
1. (S)-3-hydroxy-3-methylglutaryl-CoA acetoacetate-lyase (acetyl-CoA-forming), EC 4.1.3.4
   (S)-3-Hydroxy-3-methylglutaryl-CoA ⇌ Acetyl-CoA + Acetoacetate  (system)
   Genes: BP0556 or BP3695 or BP3847
2. succinyl-CoA:acetoacetate CoA-transferase, EC 2.8.3.5
   Succinyl-CoA + Acetoacetate ⇌ Succinate + Acetoacetyl-CoA  (system)
   Genes: BP2400 or BP1789

Tropane, piperidine and pyridine alkaloid biosynthesis
1. L-lysine:NAD+ 6-oxidoreductase (deaminating), EC 1.4.1.18
   H2O + NAD+ + L-Lysine ⇌ NADH + Ammonia + H+ + L-2-Aminoadipate 6-semialdehyde  (system)
   Genes: BP3682
2. (S)-2-amino-6-oxohexanoate hydro-lyase (spontaneous), EC 1.2.1.31, 1.4.1.18
   H2O + (S)-2,3,4,5-Tetrahydropyridine-2-carboxylate ⇌ L-2-Aminoadipate 6-semialdehyde  (system)
   Genes: BP3682

Microbial metabolism in diverse environments
1. methanol:hydrogen-peroxide oxidoreductase, EC 1.11.1.6, 1.11.1.7, 1.11.1.21
   Hydrogen peroxide + Methanol ⇌ 2 H2O + Formaldehyde  (system)
   Genes: BP3852

Phenazine biosynthesis
1. Anthranilate:CoA ligase (AMP-forming), EC 6.2.1.32
   ATP + CoA + Anthranilate ⇌ Diphosphate + AMP + Anthraniloyl-CoA  (system)
   Genes: BP0311

Zeatin biosynthesis
1. delta2-isopentenyl-diphosphate:tRNA isopentenyltransferase, EC 2.5.1.75
   tRNA + Dimethylallyl diphosphate ⇌ Diphosphate + tRNA containing 6-isopentenyladenosine  (system)
   Genes: BP0243

Biosynthesis of amino acids
1. L-histidinol:NAD+ oxidoreductase, EC 1.1.1.23
   H2O + 2 NAD+ + L-Histidinol → 2 NADH + 2 H+ + L-Histidine  (system)
   Genes: BP3768

Carbon metabolism
1. citrate hydroxymutase, EC 4.2.1.3
   Citrate ⇌ Isocitrate  (system)
   Genes: BP2014 or BP2369 or BP2021

Retinol metabolism
1. retinol:NAD+ oxidoreductase, EC 1.1.1.1, 1.1.1.105
   NAD+ + Retinol ⇌ NADH + H+ + Retinal  (system)
   Genes: BP3751 or BP2864 or BP0777 or BP2601

D-Arginine and D-ornithine metabolism
1. D-Ornithine:2-oxoglutarate aminotransferase, EC 2.6.1.21
   2-Oxo acid + D-Ornithine ⇌ D-Amino acid + 5-Amino-2-oxopentanoic acid  (system)
   Genes: BP0103 or BP0769
2. D-Arginine:2-oxoglutarate aminotransferase, EC 2.6.1.21
   2-Oxo acid + D-Arginine ⇌ D-Amino acid + 5-Guanidino-2-oxopentanoate  (system)
   Genes: BP0103 or BP0769

D-Glutamine and D-glutamate metabolism
1. UDP-N-acetylmuramate:L-alanine ligase (ADP-forming), EC 6.3.2.8
   ATP + L-Alanine + UDP-N-acetylmuramate ⇌ ADP + Orthophosphate + UDP-N-acetylmuramoyl-L-alanine  (system)
   Genes: BP3022 or BP3000
2. UDP-N-acetylmuramoyl-L-alanine:D-glutamate ligase(ADP-forming), EC 6.3.2.9
   ATP + D-Glutamate + UDP-N-acetylmuramoyl-L-alanine ⇌ ADP + Orthophosphate + UDP-N-acetylmuramoyl-L-alanyl-D-glutamate  (system)
   Genes: BP3025

Phenylpropanoid biosynthesis
1. phenylacrylic acid decarboxylase, EC 4.1.1.102
   4-Coumarate → CO2 + 4-Hydroxystyrene  (system)
   Genes: BP0681
2. rxn02415, EC 4.1.1.102
   Caffeate → CO2 + 3,4-Dihydroxystyrene  (system)
   Genes: BP0681

Furfural degradation
1. 2-furoate:CoA ligase (AMP-forming), EC 6.2.1.31
   ATP + CoA + 2-Furoate ⇌ Diphosphate + AMP + 2-Furoyl-CoA  (system)
   Genes: BP0624
2. 2-furoyl-CoA:(acceptor) 5-oxidoreductase (hydroxylating), EC 1.3.99.8
   H2O + Acceptor + 2-Furoyl-CoA ⇌ Reduced acceptor + S-(5-Hydroxy-2-furoyl)-CoA  (system)
   Genes: BP0684A

Sphingolipid metabolism
1. Sulfatide sulfohydrolase;, EC 3.1.6.1, 3.1.6.8
   H2O + Sulfatide → Sulfate + Galactosylceramide  (system)
   Genes: BP1635

Ethylbenzene degradation
1. rxn03796, EC 2.3.1.16, 2.3.1.-
   CoA + Benzoylacetyl-CoA ⇌ Acetyl-CoA + Benzoyl-CoA  (system)
   Genes: BP2059 or BP0668

Styrene degradation
1. AMID5, EC 3.5.1.4
   Ammonia + Acrylic acid ⇌ H2O + Acrylamide  (system)
   Genes: BP0487 or BP3426 or BP3321 or BP0130 or BP2039 or BP0722 or BP3713 or BP2875
2. phenylacetonitrile aminohydrolase, EC 3.5.5.1
   2 H2O + Phenylacetonitrile ⇌ Ammonia + Phenylacetic acid  (system)
   Genes: BP2910

Atrazine degradation
1. biuret amidohydrolase, EC 3.5.1.84
   H2O + Biuret ⇌ Ammonia + Urea-1-carboxylate  (system)
   Genes: BP3321

Glycosphingolipid biosynthesis - globo and isoglobo series
1. R05963_c, EC 3.2.1.52
   H2O + Globoside (G00094) ⇌ N-Acetyl-D-galactosamine + Globotriaosylceramide  (system)
   Genes: BP2080

Biosynthesis of ansamycins
1. sedoheptulose-7-phosphate:D-glyceraldehyde-3-phosphate glycolaldehydetransferase;, EC 2.2.1.1
   D-Ribose 5-phosphate + Aminofructose 6-phosphate ⇌ Sedoheptulose 7-phosphate + Iminoerythrose 4-phosphate  (system)
   Genes: BP0999

Metabolism of xenobiotics by cytochrome P450
1. trichloroethanol:NAD+ oxidoreductase, EC 1.1.1.1
   NADH + H+ + Chloral hydrate → H2O + NAD+ + Trichloroethanol  (system)
   Genes: BP3751 or BP2864 or BP0777 or BP2601

Ether lipid metabolism
1. Plasmenylethanolamine ethanolamine phosphohydrolase, EC 3.1.4.3
   H2O + O-1-Alk-1-enyl-2-acyl-sn-glycero-3-phosphoethanolamine ⇌ Ethanolamine phosphate + 1-Alkenyl-2-acylglycerol  (system)
   Genes: BP2337

Biosynthesis of unsaturated fatty acids
1. rxn07573, EC 1.1.1.330
   NADPH + H+ + 3-Oxostearoyl-CoA → NADP+ + 3-Hydroxyoctadecanoyl-CoA  (system)
   Genes: BP2441 or BP2554 or BP2854 or BP0772 or BP1128 or BP1785 or BP2841 or BP2094 or BP1672 or BP1668 or BP0859 or BP1923 or BP0229 or BP1163 or BP0464 or BP2454 or BP1222 or BP3244 or BP0219 or BP1645 or BP0466 or BP1581 or BP2770 or BP1132 or BP2726 or BP0813

Insect hormone biosynthesis
1. farnesal:NAD+ oxidoreductase, EC 1.2.1.3
   H2O + NAD+ + 2-trans,6-trans-Farnesal → NADH + H+ + Farnesoic acid  (system)
   Genes: BP0465 or BP0207 or BP0919

Biosynthesis of secondary metabolites
1. 2-Oxoglutarate dehydrogenase complex, EC 1.2.4.2, 1.8.1.4, 2.3.1.61
   NAD+ + CoA + 2-Oxoglutarate → NADH + CO2 + H+ + Succinyl-CoA  (system)
   Genes: BP1124 or BP1126 or BP0618 or BP0995 or BP1729 or BP1125

Betalain biosynthesis
1. 3,4-dihydroxy-L-phenylalanine:oxygen 4,5-oxidoreductase (decyclizing), EC 1.13.11.-
   Oxygen + 3,4-Dihydroxy-L-phenylalanine → 4,5-seco-Dopa  (system)
   Genes: BP2013

Biosynthesis of antibiotics
1. L-dihydroanticapsin:NAD+ oxidoreductase, EC 1.1.1.385
   NAD+ + L-Dihydroanticapsin ⇌ NADH + H+ + L-Anticapsin  (system)
   Genes: BP2554 or BP2854 or BP1785 or BP1923 or BP0229 or BP0464 or BP2454 or BP1645 or BP0466
2. R11067
   NADH + H+ + (3E)-3-[(1R,5R,6S)-5-Hydroxy-7-oxabicyclo[4.1.0]heptan-2-ylidene]-2-oxopropanoate ⇌ NAD+ + 3-[(1R,2S,5R,6S)-5-Hydroxy-7-oxabicyclo[4.1.0]heptan-2-yl]-2-oxopropanoate  (system)
   Genes: BP3010

Polyketide sugar unit biosynthesis
1. dTDP-4-oxo-2,6-dideoxy-D-allose:NADP+ 3-oxidoreductase, EC 1.1.1.-
   NADPH + H+ + dTDP-3,4-dioxo-2,6-dideoxy-D-glucose ⇌ NADP+ + dTDP-4-oxo-2,6-dideoxy-D-allose  (system)
   Genes: BP0901 or BP0977
2. dTDP-4-oxo-2-deoxy-beta-L-xylose:NADP+ oxidoreductase, EC 1.1.1.-
   NADPH + H+ + dTDP-4-oxo-2-deoxy-alpha-D-pentos-2-ene ⇌ NADP+ + dTDP-4-oxo-2-deoxy-beta-L-xylose  (system)
   Genes: BP0901 or BP0977